Cardiolipin Biosynthesis CL(i-12:0/i-21:0/i-22:0/a-25:0)[rac] (SMP0484910, PW507740)

Organism: Homo sapiens
Category: Metabolite Pathway / Metabolic

Description:
Cardiolipin (CL) is an important component of the inner mitochondrial membrane where it constitutes about 20% of the total lipid composition. It is essential for the optimal function of numerous enzymes that are involved in mitochondrial energy metabolism (Wikipedia). Cardiolipin biosynthesis occurs mainly in the mitochondria, but there also exists an alternative synthesis route for CDP-diacylglycerol that takes place in the endoplasmic reticulum. This second route may supplement this pathway. All membrane-localized enzymes are coloured dark green in the image. First, dihydroxyacetone phosphate (or glycerone phosphate) from glycolysis is used by the cytosolic enzyme glycerol-3-phosphate dehydrogenase [NAD(+)] to synthesize sn-glycerol 3-phosphate. Second, the mitochondrial outer membrane enzyme glycerol-3-phosphate acyltransferase esterifies an acyl-group to the sn-1 position of sn-glycerol 3-phosphate to form 1-acyl-sn-glycerol 3-phosphate (lysophosphatidic acid or LPA). Third, the enzyme 1-acyl-sn-glycerol-3-phosphate acyltransferase converts LPA into phosphatidic acid (PA or 1,2-diacyl-sn-glycerol 3-phosphate) by esterifying an acyl-group to the sn-2 position of the glycerol backbone. PA is then transferred to the inner mitochondrial membrane to continue cardiolipin synthesis. Fourth, magnesium-dependent phosphatidate cytidylyltransferase catalyzes the conversion of PA into CDP-diacylglycerol. Fifth, CDP-diacylglycerol--glycerol-3-phosphate 3-phosphatidyltransferase synthesizes phosphatidylglycerophosphate (PGP). Sixth, phosphatidylglycerophosphatase and protein-tyrosine phosphatase dephosphorylates PGP to form phosphatidylglycerol (PG). Last, cardiolipin synthase catalyzes the synthesis of cardiolipin by transferring a phosphatidyl group from a second CDP-diacylglycerol to PG. It requires a divalent metal cation cofactor.

Proteins:
Glycerol-3-phosphate dehydrogenase [NAD(+)], cytoplasmic (GPD1, P21695); 1-Acyl-sn-glycerol-3-phosphate acyltransferase epsilon (AGPAT5, Q9NUQ2); Phosphatidate cytidylyltransferase 2 (CDS2, O95674); CDP-diacylglycerol--glycerol-3-phosphate 3-phosphatidyltransferase, mitochondrial (PGS1, Q32NB8); Phosphatidylglycerophosphatase and protein-tyrosine phosphatase 1 (PTPMT1, Q8WUK0); Cardiolipin synthase (CRLS1, Q9UJA2); Glycerol-3-phosphate acyltransferase

Genes in the diagram:
GPAM

Metabolites:
CDP-DG(i-12:0/i-21:0); CDP-DG(i-22:0/a-25:0); Coenzyme A; Cytidine monophosphate; Cytidine triphosphate; Dihydroxyacetone phosphate; Glycerol 3-phosphate; Hydrogen Ion; Isododecanoyl-CoA; Isoheneicosanoyl-CoA; LysoPA(i-12:0/0:0); NAD; NADH; PA(i-12:0/i-21:0); PG(16:0/16:0); PGP(i-12:0/i-21:0); Phosphate; Pyrophosphate; Water

Reactions among these elements:
1. Dihydroxyacetone phosphate + NADH => Glycerol 3-phosphate + NAD; catalysed by Glycerol-3-phosphate dehydrogenase [NAD(+)], cytoplasmic (GPD1)
2. Isododecanoyl-CoA + Glycerol 3-phosphate => Coenzyme A + LysoPA(i-12:0/0:0); catalysed by Glycerol-3-phosphate acyltransferase (GPAM)
3. LysoPA(i-12:0/0:0) + Isoheneicosanoyl-CoA => PA(i-12:0/i-21:0) + Coenzyme A; catalysed by 1-Acyl-sn-glycerol-3-phosphate acyltransferase epsilon (AGPAT5)
4. Cytidine triphosphate + PA(i-12:0/i-21:0) => Pyrophosphate + CDP-DG(i-12:0/i-21:0); catalysed by Phosphatidate cytidylyltransferase 2 (CDS2)
5. CDP-DG(i-12:0/i-21:0) + Glycerol 3-phosphate => PGP(i-12:0/i-21:0) + Cytidine monophosphate; catalysed by CDP-diacylglycerol--glycerol-3-phosphate 3-phosphatidyltransferase, mitochondrial (PGS1)

References:
PMID 16678169, PMID 21173190, PMID 22409430, PMID 18238778, PMID 24549054, PMID 7772607, PMID 14702039, PMID 17974005